Path2Models BMID000000141129: Pentose and glucuronate interconversions
Organism: Meiothermus silvanus (strain ATCC 700542 / DSM 9946 / VI-R2)
6 reactions and 14 genes.
The model assigns no subsystems; reactions are grouped by the KEGG pathway of their KEGG reaction, so a group may be only a fragment of its pathway. Arrows are two-way because the pipeline did not curate directions.

reaction | equation | compartment | EC | gene rule | PMID
D-Ribulose-5-phosphate 3-epimerase | D-xylulose 5-phosphate(2-) ⇌ D-ribulose 5-phosphate(2-) | intracellular | 5.1.3.1 | Mesil_2075 or Mesil_3251 or MetaCyc_GJ9Q_3306_MONOMER or MetaCyc_GJ9Q_3307_MONOMER or MetaCyc_GJ9Q_2113_MONOMER | -
ATP:D-xylulose 5-phosphotransferase | H(+) + D-xylulose 5-phosphate(2-) + ADP ⇌ ATP + D-Xylulose | intracellular | 2.7.1.17 | Mesil_0697 or Mesil_3051 or Mesil_3052 or Mesil_3065 | -
D-xylose aldose-ketose-isomerase | D-xylose ⇌ D-Xylulose | intracellular | 5.3.1.5 | Mesil_0695 | -
UDP-glucose:NAD+ 6-oxidoreductase | H2O + UDP-D-glucose(2-) + 2 NAD(+) ⇌ 3 H(+) + 2 NADH(2-) + UDP-alpha-D-glucuronate(3-) | intracellular | 1.1.1.22 | Mesil_2750 or MetaCyc_GJ9Q_2797_MONOMER | -
ATP:L-xylulose 1-phosphotransferase | ATP + L-Xylulose ⇌ ADP + L-Xylulose 1-phosphate | intracellular | 2.7.1.5 | Mesil_2858 | -
2,5-dioxopentanoate:NADP+ 5-oxidoreductase | H2O + NADP(+) + 2,5-dioxopentanoate ⇌ 2 H(+) + 2-oxoglutarate + NADPH | intracellular | 1.2.1.-, 1.2.1.26, 1.2.1.3 | Mesil_2080 | -

Genes: Mesil_2075, Mesil_3251, MetaCyc_GJ9Q_3306_MONOMER, MetaCyc_GJ9Q_3307_MONOMER, MetaCyc_GJ9Q_2113_MONOMER, Mesil_0697, Mesil_3051, Mesil_3052, Mesil_3065, Mesil_0695, Mesil_2750, MetaCyc_GJ9Q_2797_MONOMER, Mesil_2858, Mesil_2080